176279.9 (emmamglass/PATHGENN): D-Arginine and D-ornithine metabolism
Organism: Staphylococcus epidermidis RP62A
3 reactions and 2 genes.
The model file names no subsystems; reactions are grouped by the subsystem or pathway that their identifiers have in BiGG, VMH, KEGG or MetaCyc, so a group may be only a fragment of its pathway.
The model names genes by KEGG entries, such as ser:SERP1778. These are probably homologs, not this organism's own genes.

reaction | equation | compartment | EC | gene rule | PMID
Ornithine Racemase | Ornithine <=> D-Ornithine | cytosol | 5.1.1.10, 5.1.1.12, 5.1.1.9 | ser:SERP1778 | -
D-Ornithine:2-oxoglutarate aminotransferase | D-Ornithine + 2-Oxo acid <=> 2-Oxo-5-aminovalerate + D-Amino acid | cytosol | 2.6.1.21 | ser:SERP1309 | -
D-Arginine:2-oxoglutarate aminotransferase | D-Arginine + 2-Oxo acid <=> 2-Oxo-5-guanidinopentanoate + D-Amino acid | cytosol | 2.6.1.21 | ser:SERP1309 | -

Genes: ser:SERP1778, ser:SERP1309